Biotin metabolism in Bifidobacterium crudilactis
Subsystem of 327277.0 (lanl/friendlyNets), a genome-scale metabolic model of Bifidobacterium crudilactis. It holds 3 reactions and 1 gene.
The model file names no subsystems; reactions are grouped by the subsystem or pathway that their identifiers have in BiGG, VMH, KEGG or MetaCyc, so a group may be only a fragment of its pathway.

- BIOT + ATP → PPi + Biotinyl-5-AMP in the cytosol. Biotin:CoA ligase (AMP-forming) (EC 6.2.1.11, 6.3.4.10, 6.3.4.11), encoded by NLT79016.1.
- Biotinyl-5-AMP + Apo-[carboxylase] ⇌ AMP + H+ + Holo-[carboxylase] in the cytosol. Biotinyl-5'-AMP:apo-[carboxylase] ligase (AMP-forming) (EC 6.3.4.10, 6.3.4.11, 6.3.4.15), encoded by NLT79016.1.
- 8-Amino-7-oxononanoate + S-Adenosyl-L-methionine → 7-8-Diaminononanoate + S-Adenosyl-4-methylthio-2-oxobutanoate in the cytosol. S-Adenosyl-L-methionine:8-amino-7-oxononanoate aminotransferase (EC 2.6.1.62), no gene assigned.